S33_minglc_871_04-11-2021 (andreas-wagner-uzh/community-assembly-2022): Butanoate metabolism
Organism: an organism or community that the file does not name
5 reactions.
The model file names no subsystems; reactions are grouped by the subsystem or pathway that their identifiers have in BiGG, VMH, KEGG or MetaCyc, so a group may be only a fragment of its pathway.

1. Acetoin:NAD+ oxidoreductase (R02343)
   NAD + ACTN <-> NADH + H+ + DTYL  (cytosol)

2. (R)-Acetoin:NAD+ oxidoreductase (R02855)
   NAD + (-)-acetoin <-> NADH + H+ + DTYL  (cytosol)

3. Vinylacetyl-CoA delta3-delta2-isomerase (R03031)
   3-Butenoyl-CoA -> b2coa  (cytosol)

4. (R)-Malate hydro-lyase (R02419)
   mal-D <-> H2O + Maleate  (cytosol)

5. rxn02527 (R03544)
   NADH + H+ + btal <-> NAD + n-Butanol  (cytosol)